AGORA2 Staphylococcus aureus 930918 3: Exchange/demand reaction
Organism: Staphylococcus aureus 930918 3
186 reactions and 110 genes.

- ATP + Water → ADP + proton + hydrogenphosphate in the cytosol. Demand for ATP, Cytosolic, no gene assigned.
- → DNA replication in the cytosol. DNA replication, encoded by unknown gene and SA930_RS04470 and unknown gene and SA930_RS13795 and SA930_RS06665 and SA930_RS04795 and SA930_RS01465 and SA930_RS04800 and (SA930_RS14470 or SA930_RS08730 or SA930_RS10840) and SA930_RS13790 and SA930_RS01100 and SA930_RS00975 and SA930_RS04780 and SA930_RS07165 and SA930_RS04570 and SA930_RS10565 and SA930_RS08950 and SA930_RS04685 and SA930_RS04775 and SA930_RS10570 and SA930_RS03335 and SA930_RS06660 and SA930_RS05460.
- → Protein biosynthesis in the cytosol. Protein biosynthesis, encoded by SA930_RS05820 and SA930_RS07190 and SA930_RS05835 and (SA930_RS01965 or SA930_RS01155 or SA930_RS15460) and SA930_RS04815 and SA930_RS01500 and SA930_RS08915 and SA930_RS04705 and SA930_RS01035 and SA930_RS05845 and SA930_RS05760 and SA930_RS10540 and SA930_RS04325 and SA930_RS05825 and SA930_RS05850 and SA930_RS00755 and SA930_RS05900 and SA930_RS01590 and SA930_RS04980 and SA930_RS04630 and SA930_RS08250 and SA930_RS05860 and SA930_RS08325 and SA930_RS10845 and SA930_RS05730 and unknown gene and SA930_RS00760 and SA930_RS05770 and SA930_RS08810 and SA930_RS03240 and SA930_RS04380 and SA930_RS08245 and unknown gene and SA930_RS05815 and SA930_RS05780 and SA930_RS05805 and SA930_RS07195 and SA930_RS10550 and SA930_RS03750 and SA930_RS05875 and SA930_RS06890 and SA930_RS05895 and SA930_RS00980 and SA930_RS03755 and SA930_RS05865 and SA930_RS05890 and SA930_RS08280 and SA930_RS12395 and SA930_RS05880 and unknown gene and (SA930_RS08770 or SA930_RS08765) and SA930_RS00675 and SA930_RS00820 and SA930_RS08335 and unknown gene and SA930_RS10545 and SA930_RS05800 and SA930_RS03445 and SA930_RS04770 and SA930_RS07175 and unknown gene and SA930_RS04845 and SA930_RS05810 and SA930_RS04590 and SA930_RS08285 and SA930_RS00685 and SA930_RS05885 and SA930_RS08275 and SA930_RS04720 and (SA930_RS01970 or SA930_RS05830) and SA930_RS05735 and SA930_RS10835 and SA930_RS07280 and SA930_RS05775 and SA930_RS05870 and SA930_RS05855 and SA930_RS09420.
- → RNA transcription in the cytosol. RNA transcription, encoded by SA930_RS05765 and SA930_RS04870 and SA930_RS04875 and SA930_RS01105 and SA930_RS04715 and SA930_RS08260 and SA930_RS03255 and SA930_RS08265 and SA930_RS04765 and unknown gene and SA930_RS04680 and unknown gene and SA930_RS01555.
Boundary reactions, cytosol, leaves the system: 4-Hydroxy-benzyl alcohol; 5-deoxyribose; 5-Methylthio-D-ribose; S-Adenosyl-4-methylthio-2-oxobutanoate; Hydroquinone; Sodium; Biotin; 5-Deoxyadenosine; KDO(2)-lipid IV(A) with laurate; teichuronic acid (GlcA + GalNac, 45 repeating unit).
Boundary reactions, cytosol, both ways: 4,5-dihydroxy-2,3-pentanedione; Produced biomass; Peptidoglycan polymer (n-1 subunits); Sulfur.
Boundary reactions, extracellular space, both ways: 2-Oxobutanoate; 4-Amino-5-hydroxymethyl-2-methylpyrimidine; 5-Aminosalicylic Acid (Mesalamine); 7-Aminoclonazepam; Acetate; N-Acetyl-5-Aminosalicylic Acid; Acetaldehyde; N-acetyl-D-glucosamine; N-Acetylisoniazid; N-acetylneuraminate; (R)-Acetoin; Adenine; Adenosine; Adenosylcobalamin; 2-Oxoglutarate; D-alanine; L-alanine; L-alanyl-L-aspartate; L-alanyl-L-glutamine; L-alanyl-L-glutamate; L-alanylglycine; L-alanyl-L-histidine; L-alanyl-L-leucine; L-alanyl-L-threonine; 7-Amino Nitrozepam; L-arabinose; Arbutin; L-arginine; Arsenobetaine; arsenite; arsenate; L-aspartate; Biotin; benzoate; Benzamide; calcium(2+); Cob(I)alamin; Cadmium; L-cysteinylglycine; Chloramphenicol; Choline; Choline sulfate; Citrate; Chloride; Carbon dioxide; Co2+; L-Carnitine; crotonobetaine; Cu2+; L-cysteine; Cytidine; Clonazepam; 2-deoxyadenosine; Deoxycytidine; Gemcitabine; 2,2-Difluorodeoxyuridine; Deoxyguanosine; Diacetyl; Deoxyinosine; 2-deoxy-D-ribose; Deoxyuridine; Ethanol; formaldehyde; Fe2+; Fe3+; Ferrichrome; Folate; Formate; D-Fructose; L-Fucose 1-phosphate; D-Glucose 6-phosphate; D-Galactose; galactitol; D-Glucosamine; gamma-butyrobetaine; D-glucose; D-gluconate; L-glutamine; L-glutamate; Glycine; Glycyl-L-asparagine; Glycyl-L-aspartate; glycine betaine; Glycerol; Glycerol 3-phosphate; Gly-Cys; Glycyl-L-glutamine; Glycyl-L-glutamate; Glycylleucine; Glycyl-L-methionine; Glycylphenylalanine; Glycylproline; Glycyl-L-tyrosine; proton; Water; Hydrogen sulfide; Hg2+; L-histidine; L-isoleucine; Inosine; Isoniazid; potassium; D-lactate; L-lactate; Lactose; L-leucine; L-lysine; L-malate; Maltose; Maltohexaose; maltotriose; D-Mannose; D-Mannose 6-phosphate; methanol; D-Methionine; L-methionine; L-methionyl-L-alanine; L-methionine-R-sulfoxide; L-Methionine Sulfoxide; magnesium; Mn2+; D-Mannitol; Menaquinone 7; Menaquinone 8; Sodium; Nicotinate; Nicotinamide; Nitrosochloramphenicol; Ammonium; nickel; Nitrite; Nitrate; Nitrazepam, Benzalin, Neozepam; O2; octadecanoate (n-C18:0); Ornithine; Lead; Protoheme; hydrogenphosphate; Pimelate; (R)-Pantothenate; Diphosphate; L-proline; Putrescine; R406; R788 (Fostamatinib); D-ribose; Riboflavin; Salicin; D-glucitol.
Boundary reactions, extracellular space, both ways: D-serine; L-serine; Siroheme; sulfate; Spermidine; Succinate; Sucrose; Thiamin; Thymidine; trimethylamine; Trimethylamine N-oxide; Trehalose; uracil; Urea; Uridine; L-valine; Xanthine; Zinc.